Beta oxidation of unsaturated fatty acids (n-9) (peroxisomal) in Homo sapiens
Subsystem of blankName (QuantitativeBiology/ai-hackathon-humangem), a genome-scale metabolic model of Homo sapiens. It holds 38 reactions and 9 genes.

1. MAR03326, EC 1.3.3.6
   FAD + hexacosenoyl-CoA → FADH2 + trans,cis-2,17-hexacosadienoyl-CoA  (peroxisome)
   Genes: ACOX3 or ACOX1

2. MAR03327, EC 4.2.1.17
   H2O + trans,cis-2,17-hexacosadienoyl-CoA → 3(S)-hydroxy-hexacosenoyl-CoA  (peroxisome)
   Genes: HADHA and EHHADH and ECI1 and ECI2

3. MAR03328, EC 1.1.1.35, 1.1.1.211
   3(S)-hydroxy-hexacosenoyl-CoA + NAD+ → 3-oxo-hexacosenoyl-CoA + H+ + NADH  (peroxisome)
   Genes: ACAA1 and EHHADH and HSD17B4

4. MAR03329, EC 2.3.1.16
   3-oxo-hexacosenoyl-CoA + CoA → (15Z)-tetracosenoyl-CoA + acetyl-CoA  (peroxisome)
   Genes: ACAA1 and MYO5B

5. MAR03330, EC 1.3.3.6
   (15Z)-tetracosenoyl-CoA + FAD → FADH2 + trans,cis-2,15-tetracosadienoyl-CoA  (peroxisome)
   Genes: ACOX3 or ACOX1

6. MAR03331, EC 4.2.1.17
   H2O + trans,cis-2,15-tetracosadienoyl-CoA → 3(S)-hydroxy-cis-15-tetracosaenoyl-CoA  (peroxisome)
   Genes: HADHA and EHHADH and ECI1 and ECI2

7. MAR03332, EC 1.1.1.35, 1.1.1.211
   3(S)-hydroxy-cis-15-tetracosaenoyl-CoA + NAD+ → 3-oxo-cis-15-tetracosaenoyl-CoA + H+ + NADH  (peroxisome)
   Genes: ACAA1 and EHHADH and HSD17B4

8. MAR03333, EC 2.3.1.16
   3-oxo-cis-15-tetracosaenoyl-CoA + CoA → (13Z)-docosenoyl-CoA + acetyl-CoA  (peroxisome)
   Genes: ACAA1 and MYO5B

9. MAR03334, EC 1.3.3.6
   (13Z)-docosenoyl-CoA + FAD → FADH2 + trans,cis-2,13-docosadienoyl-CoA  (peroxisome)
   Genes: ACOX3 or ACOX1

10. MAR03335, EC 4.2.1.17
   H2O + trans,cis-2,13-docosadienoyl-CoA → 3(S)-hydroxy-13-cis-docosenoyl-CoA  (peroxisome)
   Genes: HADHA and EHHADH and ECI1 and ECI2

11. MAR03336, EC 1.1.1.35, 1.1.1.211
   3(S)-hydroxy-13-cis-docosenoyl-CoA + NAD+ → 3-oxo-13cis-docosenoyl-CoA + H+ + NADH  (peroxisome)
   Genes: ACAA1 and EHHADH and HSD17B4

12. MAR03337, EC 2.3.1.16
   3-oxo-13cis-docosenoyl-CoA + CoA → (11Z)-eicosenoyl-CoA + acetyl-CoA  (peroxisome)
   Genes: ACAA1 and MYO5B

13. MAR03338, EC 1.3.3.6
   (11Z)-eicosenoyl-CoA + FAD → FADH2 + trans,cis-2,11-eicosadienoyl-CoA  (peroxisome)
   Genes: ACOX3 or ACOX1

14. MAR03339, EC 4.2.1.17
   H2O + trans,cis-2,11-eicosadienoyl-CoA → 3(S)-hydroxy-11-cis-eicosenoyl-CoA  (peroxisome)
   Genes: HADHA and EHHADH and ECI1 and ECI2

15. MAR03340, EC 1.1.1.35, 1.1.1.211
   3(S)-hydroxy-11-cis-eicosenoyl-CoA + NAD+ → 3-oxo-11-cis-eicosenoyl-CoA + H+ + NADH  (peroxisome)
   Genes: ACAA1 and EHHADH and HSD17B4

16. MAR03341, EC 2.3.1.16
   3-oxo-11-cis-eicosenoyl-CoA + CoA → acetyl-CoA + oleoyl-CoA  (peroxisome)
   Genes: ACAA1 and MYO5B

17. MAR03342, EC 1.3.3.6
   FAD + oleoyl-CoA → FADH2 + trans,cis-octadeca-2,9-dienoyl-CoA  (peroxisome)
   Genes: ACOX3 or ACOX1

18. MAR03343, EC 4.2.1.17
   H2O + trans,cis-octadeca-2,9-dienoyl-CoA → (S)-3-hydroxyoleyleoyl-CoA  (peroxisome)
   Genes: HADHA and EHHADH and ECI1 and ECI2

19. MAR03344, EC 1.1.1.35, 1.1.1.211
   (S)-3-hydroxyoleyleoyl-CoA + NAD+ → 3-oxooleoyl-CoA + H+ + NADH  (peroxisome)
   Genes: ACAA1 and EHHADH and HSD17B4

20. MAR03345, EC 2.3.1.16
   3-oxooleoyl-CoA + CoA → 7-hexadecenoyl-CoA + acetyl-CoA  (peroxisome)
   Genes: ACAA1 and MYO5B

21. MAR03346, EC 1.3.3.6
   7-hexadecenoyl-CoA + FAD → FADH2 + trans,cis-hexadeca-2,7-dienoyl-CoA  (peroxisome)
   Genes: ACOX3 or ACOX1
   Evidence: PMID 1047780, 8973539, 11135616

22. MAR03347, EC 4.2.1.17
   H2O + trans,cis-hexadeca-2,7-dienoyl-CoA → (S)-3-hydroxy-7-hexadecenoyl-CoA  (peroxisome)
   Genes: HADHA and EHHADH and ECI1 and ECI2
   Evidence: PMID 9920399, 10407780, 9568246, 7923814

23. MAR03348, EC 1.1.1.35, 1.1.1.211
   (S)-3-hydroxy-7-hexadecenoyl-CoA + NAD+ → 3-oxo-7-hexadecenoyl-CoA + H+ + NADH  (peroxisome)
   Genes: ACAA1 and EHHADH and HSD17B4
   Evidence: PMID 7923814, 8319713, 11427448, 9920399

24. MAR03349, EC 2.3.1.16
   3-oxo-7-hexadecenoyl-CoA + CoA → 5-tetradecenoyl-CoA + acetyl-CoA  (peroxisome)
   Genes: ACAA1 and MYO5B
   Evidence: PMID 7923814, 9920399, 9568246

25. MAR03350, EC 1.3.3.6
   5-tetradecenoyl-CoA + FAD → FADH2 + trans,cis-myristo-2,5-dienoyl-CoA  (peroxisome)
   Genes: ACOX3 or ACOX1
   Evidence: PMID 1047780, 8973539, 11135616

26. MAR03351, EC 4.2.1.17
   H2O + trans,cis-myristo-2,5-dienoyl-CoA → cis-(3S)-hydroxytetradec-5-enoyl-CoA  (peroxisome)
   Genes: HADHA and EHHADH and ECI1 and ECI2
   Evidence: PMID 9568246, 7923814, 9920399, 10407780

27. MAR03352, EC 1.1.1.35, 1.1.1.211
   cis-(3S)-hydroxytetradec-5-enoyl-CoA + NAD+ → 3-oxomyrist-5-enoyl-CoA + H+ + NADH  (peroxisome)
   Genes: ACAA1 and EHHADH and HSD17B4
   Evidence: PMID 8319713, 11427448, 9920399, 7923814

28. MAR03353, EC 2.3.1.16
   3-oxomyrist-5-enoyl-CoA + CoA → (3Z)-dodecenoyl-CoA + acetyl-CoA  (peroxisome)
   Genes: ACAA1 and MYO5B
   Evidence: PMID 9920399, 9568246, 7923814

29. 3-cis-Dodecenoyl-CoA delta3-cis-delta2-trans-isomerase (MAR03355), EC 5.3.3.8
   (2E)-dodecenoyl-CoA ⇌ (3Z)-dodecenoyl-CoA  (peroxisome)
   Genes: HADHA and EHHADH and ECI1 and ECI2
   Evidence: PMID 8486162

30. MAR03375, EC 5.3.3.8
   (2E)-dodecenoyl-CoA ⇌ (5Z)-dodecenoyl-CoA  (peroxisome)
   Genes: HADHA and EHHADH and ECI1 and ECI2

31. MAR03276, EC 1.3.99.3, 1.3.3.6
   FAD + palmitoleoyl-CoA ⇌ FADH2 + trans,cis-hexadeca-2,9-dienoyl-CoA  (peroxisome)
   Genes: ACOX3 or ACOX1
   Evidence: PMID 1047780, 11135616, 8973539

32. MAR03365, EC 4.2.1.17
   H2O + trans,cis-hexadeca-2,9-dienoyl-CoA → (S)-3-hydroxypalmitoleoyl-CoA  (peroxisome)
   Genes: HADHA and EHHADH and ECI1 and ECI2
   Evidence: PMID 9920399, 10407780, 9568246, 7923814

33. MAR03367, EC 1.1.1.35, 1.1.1.211
   (S)-3-hydroxypalmitoleoyl-CoA + NAD+ → 3-oxopalmitoleoyl-CoA + H+ + NADH  (peroxisome)
   Genes: ACAA1 and EHHADH and HSD17B4
   Evidence: PMID 7923814, 8319713, 11427448, 9920399

34. MAR03368, EC 2.3.1.16
   3-oxopalmitoleoyl-CoA + CoA → (7Z)-tetradecenoyl-CoA + acetyl-CoA  (peroxisome)
   Genes: ACAA1 and MYO5B
   Evidence: PMID 7923814, 9920399, 9568246

35. MAR03289, EC 1.3.99.3, 1.3.3.6
   (7Z)-tetradecenoyl-CoA + FAD ⇌ FADH2 + trans,cis-myristo-2,7-dienoyl-CoA  (peroxisome)
   Genes: ACOX3 or ACOX1
   Evidence: PMID 1047780, 11135616, 8973539

36. MAR03370, EC 4.2.1.17
   H2O + trans,cis-myristo-2,7-dienoyl-CoA → cis-(3S)-hydroxytetradec-7-enoyl-CoA  (peroxisome)
   Genes: HADHA and EHHADH and ECI1 and ECI2
   Evidence: PMID 9568246, 7923814, 9920399, 10407780

37. MAR03372, EC 1.1.1.35, 1.1.1.211
   cis-(3S)-hydroxytetradec-7-enoyl-CoA + NAD+ → 3-oxomyrist-7-enoyl-CoA + H+ + NADH  (peroxisome)
   Genes: ACAA1 and EHHADH and HSD17B4
   Evidence: PMID 8319713, 11427448, 9920399, 7923814

38. MAR03373, EC 2.3.1.16
   3-oxomyrist-7-enoyl-CoA + CoA → (5Z)-dodecenoyl-CoA + acetyl-CoA  (peroxisome)
   Genes: ACAA1 and MYO5B
   Evidence: PMID 9920399, 9568246, 7923814